Porphyrin metabolism - Acetobacter pasteurianus IFO 3283-22
KEGG pathway apq00860
Organism: Acetobacter pasteurianus IFO 3283-22 (Prokaryotes > Bacteria > Alphaproteobacteria > Acetobacter)
Derived from the reference map by orthology, which does not show that the pathway is active here.
Class: Metabolism > Metabolism of cofactors and vitamins

Cobalamin biosynthesis, cobyrinate a,c-diamide => cobalamin (module M00122, complete in this genome)
1. Cob(II)yrinate a,c diamide => Adenosyl cobyrinate a,c diamide. 2 ATP + 2 Cob(II)yrinate a,c diamide + [Reduced NADPH---hemoprotein reductase] <=> 2 Triphosphate + 2 Adenosyl cobyrinate a,c diamide + [Oxidized NADPH---hemoprotein reductase] (R12184, EC 2.5.1.17). Catalysed by cob(I)alamin adenosyltransferase: APA22_07140; cob(I)alamin adenosyltransferase: cobOP (APA22_22490).
2. Adenosyl cobyrinate a,c diamide => Adenosyl cobyrinate hexaamide. Adenosyl cobyrinate a,c diamide + 4 L-Glutamine + 4 ATP + 4 H2O <=> Adenosyl cobyrinate hexaamide + 4 L-Glutamate + 4 Orthophosphate + 4 ADP (R05225, EC 6.3.5.10). Catalysed by adenosylcobyric acid synthase: cobQ (APA22_22480).
3. Adenosyl cobyrinate hexaamide => Adenosyl cobinamide. ATP + Adenosyl cobyrinate hexaamide + (R)-1-Aminopropan-2-ol <=> ADP + Orthophosphate + Adenosyl cobinamide (R07302, EC 6.3.1.10). Catalysed by cobalamin biosynthesis protein CobC: APA22_22460; adenosylcobinamide-phosphate synthase: cobD_cbiB (APA22_22450).
4. Adenosyl cobinamide => Adenosyl cobinamide phosphate. Adenosyl cobinamide + ATP <=> Adenosyl cobinamide phosphate + ADP (R05221, EC 2.7.1.156). Catalysed by adenosylcobinamide kinase / adenosylcobinamide-phosphate guanylyltransferase: cobP (APA22_22420). Alternatively: Adenosyl cobinamide + GTP <=> Adenosyl cobinamide phosphate + GDP (R06558, EC 2.7.1.156). Catalysed by adenosylcobinamide kinase / adenosylcobinamide-phosphate guanylyltransferase: cobP.
* Alternative to steps 3-4: Adenosyl cobyrinate hexaamide => Adenosyl cobinamide phosphate. Adenosyl cobyrinate hexaamide + D-1-Aminopropan-2-ol O-phosphate + ATP <=> Adenosyl cobinamide phosphate + ADP + Orthophosphate (R06529, EC 6.3.1.10). Catalysed by cobalamin biosynthesis protein CobC: APA22_22460; adenosylcobinamide-phosphate synthase: cobD_cbiB.
5. Adenosyl cobinamide phosphate => Adenosine-GDP-cobinamide. Adenosyl cobinamide phosphate + GTP <=> Adenosine-GDP-cobinamide + Diphosphate (R05222, EC 2.7.7.62). Catalysed by adenosylcobinamide kinase / adenosylcobinamide-phosphate guanylyltransferase: cobP.
6. New starting compound: Dimethylbenzimidazole => N1-(5-Phospho-alpha-D-ribosyl)-5,6-dimethylbenzimidazole. Nicotinate D-ribonucleotide + Dimethylbenzimidazole <=> Nicotinate + N1-(5-Phospho-alpha-D-ribosyl)-5,6-dimethylbenzimidazole + H+ (R04148, EC 2.4.2.21). Catalysed by nicotinate-nucleotide--dimethylbenzimidazole phosphoribosyltransferase: APA22_22430.
7. N1-(5-Phospho-alpha-D-ribosyl)-5,6-dimethylbenzimidazole => alpha-Ribazole. N1-(5-Phospho-alpha-D-ribosyl)-5,6-dimethylbenzimidazole + H2O <=> alpha-Ribazole + Orthophosphate (R04594, EC 3.1.3.73). Catalysed by alpha-ribazole phosphatase: APA22_22500, APA22_25880.
8. Adenosine-GDP-cobinamide + alpha-Ribazole => Cobamide coenzyme. Cobamide coenzyme + GMP <=> Adenosine-GDP-cobinamide + alpha-Ribazole (R05223, EC 2.7.8.26). Catalysed by adenosylcobinamide-GDP ribazoletransferase: APA22_22440.

Cobalamin biosynthesis, anaerobic, uroporphyrinogen III => sirohydrochlorin => cobyrinate a,c-diamide (module M00924, partly present)
1. Uroporphyrinogen III => Precorrin 2. 2 S-Adenosyl-L-methionine + Uroporphyrinogen III <=> 2 S-Adenosyl-L-homocysteine + Precorrin 2 (R03194, EC 2.1.1.107). Catalysed by uroporphyrin-III C-methyltransferase / precorrin-2 dehydrogenase / sirohydrochlorin ferrochelatase: APA22_21940.
2. Precorrin 2 => Sirohydrochlorin. Precorrin 2 + NAD+ <=> Sirohydrochlorin + NADH + H+ (R03947, EC 1.3.1.76). Catalysed by uroporphyrin-III C-methyltransferase / precorrin-2 dehydrogenase / sirohydrochlorin ferrochelatase: APA22_21940.
3. Sirohydrochlorin => Cobalt-sirohydrochlorin. Reaction R05807. No gene is listed for this step.
4. Cobalt-sirohydrochlorin => Cobalt-factor III. Cobalt-sirohydrochlorin + S-Adenosyl-L-methionine <=> Cobalt-factor III + S-Adenosyl-L-homocysteine (R05808, EC 2.1.1.151). Catalysed by precorrin-2/cobalt-factor-2 C20-methyltransferase: APA22_14540.
5. Cobalt-factor III => Cobalt-precorrin 4. S-Adenosyl-L-methionine + Cobalt-factor III + Reduced acceptor <=> S-Adenosyl-L-homocysteine + Cobalt-precorrin 4 + Acceptor (R11580, EC 2.1.1.272). Catalysed by precorrin-3B C17-methyltransferase / cobalt-factor III methyltransferase: APA22_14530.
6. Cobalt-precorrin 4 => Cobalt-precorrin 5A. Cobalt-precorrin 4 + S-Adenosyl-L-methionine <=> Cobalt-precorrin 5A + S-Adenosyl-L-homocysteine (R05810, EC 2.1.1.271). Catalysed by precorrin-4/cobalt-precorrin-4 C11-methyltransferase: APA22_14490.
7. Cobalt-precorrin 5A => Cobalt-precorrin 5B. Cobalt-precorrin 5A + H2O <=> Cobalt-precorrin 5B + Acetaldehyde (R07772, EC 3.7.1.12). Catalysed by cobalt-precorrin 5A hydrolase: cbiG (APA22_14500).
8. Cobalt-precorrin 5B => Cobalt-precorrin 6. Cobalt-precorrin 5B + S-Adenosyl-L-methionine <=> Cobalt-precorrin 6 + S-Adenosyl-L-homocysteine (R07773, EC 2.1.1.195). Catalysed by cobalt-precorrin-5B (C1)-methyltransferase: cbiD (APA22_14480).
9. Cobalt-precorrin 6 => Cobalt-dihydro-precorrin 6. Cobalt-precorrin 6 + NADH + H+ <=> Cobalt-dihydro-precorrin 6 + NAD+ (R05812, EC 1.3.1.106). Catalysed by precorrin-6A/cobalt-precorrin-6A reductase: APA22_14520.
10. Cobalt-dihydro-precorrin 6 => Cobalt-precorrin 7. Cobalt-dihydro-precorrin 6 + S-Adenosyl-L-methionine <=> Cobalt-precorrin 7 + S-Adenosyl-L-homocysteine + CO2 (R07774, EC 2.1.1.196). Catalysed by precorrin-6B C5,15-methyltransferase / cobalt-precorrin-6B C5,C15-methyltransferase: APA22_14510.
11. Cobalt-precorrin 7 => Cobalt-precorrin 8. Cobalt-precorrin 7 + S-Adenosyl-L-methionine <=> Cobalt-precorrin 8 + S-Adenosyl-L-homocysteine (R07775, EC 2.1.1.289). Catalysed by precorrin-6B C5,15-methyltransferase / cobalt-precorrin-6B C5,C15-methyltransferase: APA22_14510.
12. Cobalt-precorrin 8 <=> Cobyrinate (R05814, EC 5.4.99.60). Catalysed by precorrin-8X/cobalt-precorrin-8 methylmutase: cobH (APA22_14550).
13. Cobyrinate => Cob(II)yrinate a,c diamide. Cobyrinate + 2 L-Glutamine + 2 ATP + 2 H2O <=> Cob(II)yrinate a,c diamide + 2 L-Glutamate + 2 ADP + 2 Orthophosphate (R05815, EC 6.3.5.11). Catalysed by cobyrinic acid a,c-diamide synthase: cbiA (APA22_22510).

Cobalamin biosynthesis, aerobic, uroporphyrinogen III => precorrin 2 => cobyrinate a,c-diamide (module M00925, partly present)
1. Uroporphyrinogen III => Precorrin 2. Reaction R03194 (APA22_21940), as in step 1 of module M00924.
2. Precorrin 2 => Precorrin 3A. S-Adenosyl-L-methionine + Precorrin 2 <=> S-Adenosyl-L-homocysteine + Precorrin 3A + H+ (R03948, EC 2.1.1.130). Catalysed by precorrin-2/cobalt-factor-2 C20-methyltransferase: APA22_14540.
3. Precorrin 3A => Precorrin 3B. Precorrin 3A + Oxygen + NADH + H+ <=> Precorrin 3B + NAD+ + H2O (R05217, EC 1.14.13.83). Catalysed by precorrin-3B synthase: cobG (APA22_14560).
4. Precorrin 3B => Precorrin 4. S-Adenosyl-L-methionine + Precorrin 3B <=> S-Adenosyl-L-homocysteine + Precorrin 4 (R05180, EC 2.1.1.131). Catalysed by precorrin-3B C17-methyltransferase / cobalt-factor III methyltransferase: APA22_14530.
5. Precorrin 4 => Precorrin 5. S-Adenosyl-L-methionine + Precorrin 4 <=> S-Adenosyl-L-homocysteine + Precorrin 5 (R05181, EC 2.1.1.133). Catalysed by precorrin-4/cobalt-precorrin-4 C11-methyltransferase: APA22_14490.
6. Precorrin 5 => Precorrin 6X. Reaction R05219. No gene is listed for this step.
7. Precorrin 6X => Precorrin 6Y. Precorrin 6Y + NADP+ <=> Precorrin 6X + NADPH + H+ (R05150, EC 1.3.1.54). Catalysed by precorrin-6A/cobalt-precorrin-6A reductase: APA22_14520.
8. Precorrin 6Y => Precorrin 8X. 2 S-Adenosyl-L-methionine + Precorrin 6Y <=> 2 S-Adenosyl-L-homocysteine + Precorrin 8X + CO2 (R05149, EC 2.1.1.132). Catalysed by precorrin-6B C5,15-methyltransferase / cobalt-precorrin-6B C5,C15-methyltransferase: APA22_14510.
9. Precorrin 8X <=> Hydrogenobyrinate (R05177, EC 5.4.99.61). Catalysed by precorrin-8X/cobalt-precorrin-8 methylmutase: cobH.
10. Hydrogenobyrinate => Hydrogenobyrinate a,c diamide. Hydrogenobyrinate + 2 L-Glutamine + 2 ATP + 2 H2O <=> Hydrogenobyrinate a,c diamide + 2 Orthophosphate + 2 L-Glutamate + 2 ADP (R05224, EC 6.3.5.9). Catalysed by cobyrinic acid a,c-diamide synthase: cbiA.
11. Hydrogenobyrinate a,c diamide => Cob(II)yrinate a,c diamide. Hydrogenobyrinate a,c diamide + Cobalt ion + ATP + H2O <=> Cob(II)yrinate a,c diamide + Orthophosphate + ADP + H+ (R05227, EC 6.6.1.2). Catalysed by cobaltochelatase CobN: cobN (APA22_22520); cobaltochelatase CobS: cobS (APA22_11110); cobaltochelatase CobT: cobT (APA22_11100).

Heme biosynthesis, plants and bacteria, glutamate => heme (module M00121, partly present)
1. L-Glutamate => L-Glutamyl-tRNA(Glu). tRNA(Glu) + L-Glutamate + ATP <=> L-Glutamyl-tRNA(Glu) + Diphosphate + AMP (R05578, EC 6.1.1.17). Catalysed by glutamyl-tRNA synthetase: APA22_07620, APA22_19180.
2. L-Glutamyl-tRNA(Glu) => (S)-4-Amino-5-oxopentanoate. Reaction R04109. No gene is listed for this step.
3. (S)-4-Amino-5-oxopentanoate => 5-Aminolevulinate. Reaction R02272. No gene is listed for this step.
4. 5-Aminolevulinate => Porphobilinogen. 2 5-Aminolevulinate <=> Porphobilinogen + 2 H2O (R00036, EC 4.2.1.24). Catalysed by porphobilinogen synthase: APA22_19380.
5. Porphobilinogen => Hydroxymethylbilane. 4 Porphobilinogen + H2O <=> Hydroxymethylbilane + 4 Ammonia (R00084, EC 2.5.1.61). Catalysed by hydroxymethylbilane synthase: APA22_07970.
6. Hydroxymethylbilane => Uroporphyrinogen III. Hydroxymethylbilane <=> Uroporphyrinogen III + H2O (R03165, EC 4.2.1.75). Catalysed by uroporphyrinogen-III synthase: APA22_07980.
7. Uroporphyrinogen III => Coproporphyrinogen III. Uroporphyrinogen III <=> Coproporphyrinogen III + 4 CO2 (R03197, EC 4.1.1.37). Catalysed by uroporphyrinogen decarboxylase: APA22_26790.
8. Coproporphyrinogen III => Protoporphyrinogen IX. Coproporphyrinogen III + Oxygen <=> Protoporphyrinogen IX + 2 CO2 + 2 H2O (R03220, EC 1.3.3.3). Catalysed by coproporphyrinogen III oxidase: APA22_08060. Alternatively: Coproporphyrinogen III + 2 S-Adenosyl-L-methionine <=> Protoporphyrinogen IX + 2 CO2 + 2 L-Methionine + 2 5'-Deoxyadenosine (R06895, EC 1.3.98.3). Catalysed by oxygen-independent coproporphyrinogen III oxidase: APA22_25630.
9. Protoporphyrinogen IX => Protoporphyrin. Protoporphyrinogen IX + 3 Acceptor <=> Protoporphyrin + 3 Reduced acceptor (R12605, EC 1.3.99.-). Catalysed by protoporphyrinogen IX oxidase: APA22_26770.
10. Protoporphyrin => Heme. Protoporphyrin + Fe2+ <=> Heme + 2 H+ (R00310, EC 4.98.1.1). Catalysed by protoporphyrin/coproporphyrin ferrochelatase: APA22_25420.

Further reactions
* Coproporphyrin III => Fe-coproporphyrin III. Fe-coproporphyrin III + 2 H+ <=> Coproporphyrin III + Fe2+ (R11329, EC 4.99.1.9). Catalysed by protoporphyrin/coproporphyrin ferrochelatase: APA22_25420.
* Glycine => 5-Aminolevulinate. Succinyl-CoA + Glycine <=> 5-Aminolevulinate + CoA + CO2 (R00830, EC 2.3.1.37). Catalysed by 5-aminolevulinate synthase: APA22_00410.
* Sirohydrochlorin => Siroheme. Siroheme + 2 H+ <=> Fe2+ + Sirohydrochlorin (R02864, EC 4.99.1.4). Catalysed by uroporphyrin-III C-methyltransferase / precorrin-2 dehydrogenase / sirohydrochlorin ferrochelatase: APA22_21940.
* Cob(I)yrinate a,c diamide => Adenosyl cobyrinate a,c diamide. Cob(I)yrinate a,c diamide + ATP <=> Adenosyl cobyrinate a,c diamide + Triphosphate (R05220, EC 2.5.1.17). Catalysed by cob(I)alamin adenosyltransferase: APA22_07140; cob(I)alamin adenosyltransferase: cobOP.
* Uroporphyrinogen I => Coproporphyrinogen I. Uroporphyrinogen I <=> Coproporphyrinogen I + 4 CO2 (R04972, EC 4.1.1.37). Catalysed by uroporphyrinogen decarboxylase: APA22_26790.
* Fe2+ => Fe3+. Oxygen + 4 Fe2+ + 4 H+ <=> 4 Fe3+ + 2 H2O (R00078, EC 1.16.3.1). Catalysed by bacterioferritin: APA22_23530.
* Heme => Heme O. Heme + H2O + trans,trans-Farnesyl diphosphate <=> Heme O + Diphosphate (R07411, EC 2.5.1.141). Catalysed by heme o synthase: APA22_16820.
* Heme O => Heme A. Heme O + H2O + 2 Acceptor <=> Heme A + 2 Reduced acceptor (R07412, EC 1.17.99.9). Catalysed by heme a synthase: APA22_00780.
* Heme => Biliverdin-IX-delta + Fe2+. Heme + 3 Reduced acceptor + 3 Oxygen <=> Biliverdin-IX-delta + CO + Fe2+ + 3 Acceptor + 3 H2O (R11816, EC 1.14.99.58). Catalysed by heme oxygenase (biliverdin-IX-beta and delta-forming): APA22_14070.
* Heme => Biliverdin-IX-beta + Fe2+. Heme + 3 Reduced acceptor + 3 Oxygen <=> Biliverdin-IX-beta + CO + Fe2+ + 3 Acceptor + 3 H2O (R11817, EC 1.14.99.58). Catalysed by heme oxygenase (biliverdin-IX-beta and delta-forming): APA22_14070.
* Cob(I)alamin => Cobamide coenzyme. ATP + Cob(I)alamin <=> Triphosphate + Cobamide coenzyme (R01492, EC 2.5.1.17). Catalysed by cob(I)alamin adenosyltransferase: APA22_07140; cob(I)alamin adenosyltransferase: cobOP.
* Cobinamide => Adenosyl cobinamide. ATP + Cobinamide <=> Triphosphate + Adenosyl cobinamide (R07268, EC 2.5.1.17). Catalysed by cob(I)alamin adenosyltransferase: APA22_07140; cob(I)alamin adenosyltransferase: cobOP.

Modules complete in this genome
* Cobalamin biosynthesis, cobyrinate a,c-diamide => cobalamin (M00122)
